Results_151006_Aerobic_0.25_iMM904_NADcorrected_1127_FTHFLm_Rintala_Aerobic_g_m_n_c (tlawrence3/Tasmanian-Devil): Histidine metabolism
Organism: Saccharomyces cerevisiae S288C
10 reactions and 12 genes.
The model file names no subsystems; reactions are grouped by the subsystem or pathway that their identifiers have in BiGG, VMH, KEGG or MetaCyc, so a group may be only a fragment of its pathway.

1. Allantoate amidinohydrolase  reversible, EC 3.5.3.4
   Allantoate <=> Ureidoglycolate + Urea  (cytosol)
   Genes: DAL2 [YIR029W]

2. Imidazole-glycerol-3-phosphate synthase, EC 2.4.2.-, 4.1.3.-, 4.3.2.
   L_Glutamine + 5 5 phospho 1 deoxyribulos 1 ylamino methylideneamino 1 5 phosphoribosyl imidazole 4 carboxamide => 5 Amino 1 5 Phospho D ribosyl imidazole 4 carboxamide + D erythro 1 Imidazol 4 yl glycerol 3 phosphate + L_Glutamate  (cytosol)
   Genes: HIS7 [YBR248C]

3. Imidazoleglycerol-phosphate dehydratase, EC 4.2.1.19
   D erythro 1 Imidazol 4 yl glycerol 3 phosphate => 3 Imidazol 4 yl 2 oxopropyl phosphate  (cytosol)
   Genes: HIS3 [YOR202W]

4. Histidinol-phosphate transaminase, EC 2.6.1.9
   L_Glutamate + 3 Imidazol 4 yl 2 oxopropyl phosphate => 2_Oxoglutarate + L Histidinol phosphate  (cytosol)
   Genes: HIS5 [YIL116W]

5. Histidinol-phosphatase, EC 3.1.3.15
   L Histidinol phosphate => L_Histidinol  (cytosol)
   Genes: HIS2 [YFR025C]

6. Histidinol dehydrogenase, EC 1.1.1.23
   L_Histidinol => L_Histidine  (cytosol)
   Genes: HIS4 [YCL030C]

7. Phosphoribosylpyrophosphate synthetase, EC 2.7.6.1
   alpha D Ribose 5 phosphate <=> 5 Phospho alpha D ribose 1 diphosphate  (cytosol)
   Genes: PRS2 [YER099C] or PRS5 [YOL061W] or PRS4 [YBL068W] or PRS3 [YHL011C] or PRS1 [YKL181W]

8. ATP phosphoribosyltransferase, EC 2.4.2.17
   AMP + 5 Phospho alpha D ribose 1 diphosphate => 1 5 Phosphoribosyl ATP  (cytosol)
   Genes: HIS1 [YER055C]

9. Phosphoribosyl-ATP pyrophosphatase, EC 3.6.1.31
   1 5 Phosphoribosyl ATP => 1 5 Phosphoribosyl AMP  (cytosol)
   Genes: HIS4 [YCL030C]

10. Phosphoribosyl-AMP cyclohydrolase, EC 3.5.4.19
   1 5 Phosphoribosyl AMP => 1 5 Phosphoribosyl 5 5 phosphoribosylamino methylideneaminoimidazole 4 carboxamide  (cytosol)
   Genes: HIS4 [YCL030C]